One subsystem of GECKO model of TFA model of The Consensus Genome-Scale Metabolic Model of Yeast (SchubertP/DeleteriousGenes), a genome-scale metabolic model of Saccharomyces cerevisiae S288C: 57 reactions and 10 genes.

1. palmitoyl-CoA hydrolase, EC 3.1.2.-, 3.1.2.2
   H2O + trans-2,cis-9-octadecadienoyl-CoA → CoA + H+ + (9Z,12Z)-octadecadienoate  (cytoplasm)
   KEGG R08177; MetaNetX MNXR99136

2. peroxisomal acyl-CoA thioesterase (6:0), EC 3.1.2.2
   H2O [peroxisome] + hexanoyl-CoA [peroxisome] + 1.92153 Peroxisomal acyl-coenzyme A thioester hydrolase 1 [peroxisome] → CoA [peroxisome] + H+ [peroxisome] + hexanoate [peroxisome] + flux forward coupling for R_HXCOAx [cytoplasm]
   Genes: TES1 [YJR019C]
   Evidence: PMID 16490786
   MetaNetX MNXR127520

3. peroxisomal acyl-CoA thioesterase, EC 3.1.2.2
   H2O + lauroyl-CoA + 1.92153 Peroxisomal acyl-coenzyme A thioester hydrolase 1 → CoA + H+ + laurate  (peroxisome)
   Genes: TES1 [YJR019C]
   Evidence: PMID 10092594
   MetaNetX MNXR122907

4. peroxisomal acyl-CoA thioesterase, EC 3.1.2.2
   H2O [peroxisome] + palmitoyl-CoA [peroxisome] + 1.92153 Peroxisomal acyl-coenzyme A thioester hydrolase 1 [peroxisome] → CoA [peroxisome] + H+ [peroxisome] + palmitate [peroxisome] + flux forward coupling for R_PTE2x [cytoplasm]
   Genes: TES1 [YJR019C]
   Evidence: PMID 10092594
   KEGG R01274; MetaNetX MNXR99131

5. peroxisomal acyl-CoA thioesterase, EC 3.1.2.2
   H2O + myristoyl-CoA + 1.92153 Peroxisomal acyl-coenzyme A thioester hydrolase 1 → CoA + H+ + myristate  (peroxisome)
   Genes: TES1 [YJR019C]
   Evidence: PMID 10092594
   MetaNetX MNXR122906

6. peroxisomal acyl-CoA thioesterase, EC 3.1.2.2
   H2O [peroxisome] + stearoyl-CoA [peroxisome] + 1.92153 Peroxisomal acyl-coenzyme A thioester hydrolase 1 [peroxisome] → CoA [peroxisome] + H+ [peroxisome] + stearate [peroxisome] + flux forward coupling for R_PTE8x [cytoplasm]
   Genes: TES1 [YJR019C]
   Evidence: PMID 10092594
   KEGG R08174; MetaNetX MNXR99133

7. peroxisomal acyl-CoA thioesterase, EC 3.1.2.2
   H2O [peroxisome] + octanoyl-CoA [peroxisome] + 1.92153 Peroxisomal acyl-coenzyme A thioester hydrolase 1 [peroxisome] → CoA [peroxisome] + H+ [peroxisome] + octanoate [peroxisome] + flux forward coupling for R_PTE9x [cytoplasm]
   Genes: TES1 [YJR019C]
   Evidence: PMID 10092594
   MetaNetX MNXR99140

8. peroxisomal acyl-CoA thioesterase, EC 3.1.2.2
   decanoyl-CoA [peroxisome] + H2O [peroxisome] + 1.92153 Peroxisomal acyl-coenzyme A thioester hydrolase 1 [peroxisome] → CoA [peroxisome] + decanoate [peroxisome] + H+ [peroxisome] + flux forward coupling for R_r_0844 [cytoplasm]
   Genes: TES1 [YJR019C]
   Evidence: PMID 10092594
   MetaNetX MNXR122908

9. enoyl-ACP reductase (butanoyl-ACP), EC 1.3.1.104
   H+ + NADPH + trans-but-2-enoyl-ACP + 59.216 Enoyl-[acyl-carrier-protein] reductase, mitochondrial → NADP(+) + butanoyl-ACP  (mitochondrion)
   Genes: ETR1 [YBR026C]
   Evidence: PMID 11509667

10. enoyl-ACP reductase (hexanoyl-ACP), EC 1.3.1.104
   H+ + NADPH + trans-hex-2-enoyl-ACP + 59.216 Enoyl-[acyl-carrier-protein] reductase, mitochondrial → NADP(+) + hexanoyl-ACP  (mitochondrion)
   Genes: ETR1 [YBR026C]
   Evidence: PMID 11509667

11. enoyl-ACP reductase (octanoyl-ACP), EC 1.3.1.104
   H+ + NADPH + trans-oct-2-enoyl-ACP + 59.216 Enoyl-[acyl-carrier-protein] reductase, mitochondrial → NADP(+) + octanoyl-ACP  (mitochondrion)
   Genes: ETR1 [YBR026C]
   Evidence: PMID 11509667

12. elongase I (3-oxotetradecanoyl-CoA), EC 2.3.1.199
   lauroyl-CoA [endoplasmic reticulum membrane] + malonyl-CoA [endoplasmic reticulum membrane] + H+ [endoplasmic reticulum membrane] + 15.1353 Fatty acid elongase 1 [endoplasmic reticulum membrane] → CO2 [endoplasmic reticulum membrane] + CoA [endoplasmic reticulum membrane] + 3-oxotetradecanoyl-CoA [endoplasmic reticulum membrane] + flux forward coupling for R_r_2154 [cytoplasm]
   Genes: ELO1 [YJL196C]
   Evidence: PMID 22345606
   MetaNetX MNXR122920

13. B-ketoacyl-CoA reductase ((S)-3-hydroxytetradecanoyl-CoA), EC 1.1.1.330
   H+ [endoplasmic reticulum membrane] + 3-oxotetradecanoyl-CoA [endoplasmic reticulum membrane] + NADPH [endoplasmic reticulum membrane] + 14.9336 Very-long-chain 3-oxoacyl-CoA reductase [endoplasmic reticulum membrane] → NADP(+) [endoplasmic reticulum membrane] + (S)-3-hydroxytetradecanoyl-CoA [endoplasmic reticulum membrane] + flux forward coupling for R_r_2161 [cytoplasm]
   Genes: IFA38 [YBR159W]
   Evidence: PMID 22345606

14. B-hydroxyacyl-CoA dehydratase (trans-tetradec-2-enoyl-CoA), EC 4.2.1.134
   (S)-3-hydroxytetradecanoyl-CoA [endoplasmic reticulum membrane] + 2.02336 Very-long-chain [endoplasmic reticulum membrane] → H2O [endoplasmic reticulum membrane] + trans-tetradec-2-enoyl-CoA [endoplasmic reticulum membrane] + flux forward coupling for R_r_2168 [cytoplasm]
   Genes: PHS1 [YJL097W]
   Evidence: PMID 22345606
   KEGG R04740; MetaNetX MNXR97891

15. trans-2-enoyl-CoA reductase (n-C14:0CoA), EC 1.3.1.93
   H+ [endoplasmic reticulum membrane] + NADPH [endoplasmic reticulum membrane] + trans-tetradec-2-enoyl-CoA [endoplasmic reticulum membrane] + 5.33333 Very-long-chain enoyl-CoA reductase [endoplasmic reticulum membrane] → myristoyl-CoA [endoplasmic reticulum membrane] + NADP(+) [endoplasmic reticulum membrane] + flux forward coupling for R_r_2175 [cytoplasm]
   Genes: TSC13 [YDL015C]
   Evidence: PMID 22345606
   KEGG R03989; MetaNetX MNXR95374

16. elongase I (3-oxopalmitoyl-CoA), EC 2.3.1.199
   malonyl-CoA [endoplasmic reticulum membrane] + H+ [endoplasmic reticulum membrane] + myristoyl-CoA [endoplasmic reticulum membrane] + 15.1353 Fatty acid elongase 1 [endoplasmic reticulum membrane] → CO2 [endoplasmic reticulum membrane] + CoA [endoplasmic reticulum membrane] + 3-oxopalmitoyl-CoA [endoplasmic reticulum membrane] + flux forward coupling for R_r_2155 [cytoplasm]
   Genes: ELO1 [YJL196C]
   Evidence: PMID 22345606
   MetaNetX MNXR122921

17. B-ketoacyl-CoA reductase ((S)-3-hydroxypalmitoyl-CoA), EC 1.1.1.330
   H+ + 3-oxopalmitoyl-CoA + NADPH + 14.9336 Very-long-chain 3-oxoacyl-CoA reductase → NADP(+) + (S)-3-hydroxypalmitoyl-CoA  (endoplasmic reticulum membrane)
   Genes: IFA38 [YBR159W]
   Evidence: PMID 22345606

18. B-hydroxyacyl-CoA dehydratase (trans-hexadec-2-enoyl-CoA), EC 4.2.1.134
   (S)-3-hydroxypalmitoyl-CoA + 2.02336 Very-long-chain → H2O + trans-hexadec-2-enoyl-CoA  (endoplasmic reticulum membrane)
   Genes: PHS1 [YJL097W]
   Evidence: PMID 22345606

19. trans-2-enoyl-CoA reductase (n-C16:0CoA), EC 1.3.1.93
   H+ [endoplasmic reticulum membrane] + NADPH [endoplasmic reticulum membrane] + trans-hexadec-2-enoyl-CoA [endoplasmic reticulum membrane] + 5.33333 Very-long-chain enoyl-CoA reductase [endoplasmic reticulum membrane] → palmitoyl-CoA [endoplasmic reticulum membrane] + NADP(+) [endoplasmic reticulum membrane] + flux forward coupling for R_r_2176 [cytoplasm]
   Genes: TSC13 [YDL015C]
   Evidence: PMID 22345606

20. elongase II (3-oxooctadecanoyl-CoA), EC 2.3.1.199
   malonyl-CoA [endoplasmic reticulum membrane] + H+ [endoplasmic reticulum membrane] + palmitoyl-CoA [endoplasmic reticulum membrane] + 23.393 Fatty acid elongase 2 [endoplasmic reticulum membrane] → CO2 [endoplasmic reticulum membrane] + CoA [endoplasmic reticulum membrane] + 3-oxooctadecanoyl-CoA [endoplasmic reticulum membrane] + flux forward coupling for R_r_2156 [cytoplasm]
   Genes: ELO2 [YCR034W]
   Evidence: PMID 22345606
   KEGG R07758; MetaNetX MNXR94939

21. B-ketoacyl-CoA reductase (3-hydroxyoctadecanoyl-CoA), EC 1.1.1.330
   H+ [endoplasmic reticulum membrane] + 3-oxooctadecanoyl-CoA [endoplasmic reticulum membrane] + NADPH [endoplasmic reticulum membrane] + 7.36454 Very-long-chain 3-oxoacyl-CoA reductase [endoplasmic reticulum membrane] → NADP(+) [endoplasmic reticulum membrane] + 3-hydroxyoctadecanoyl-CoA [endoplasmic reticulum membrane] + flux forward coupling for R_r_2163 [cytoplasm]
   Genes: IFA38 [YBR159W]
   Evidence: PMID 22345606
   KEGG R07759; MetaNetX MNXR103465

22. B-hydroxyacyl-CoA dehydratase (trans-octadec-2-enoyl-CoA), EC 4.2.1.134
   3-hydroxyoctadecanoyl-CoA [endoplasmic reticulum membrane] + 1.46108 Very-long-chain [endoplasmic reticulum membrane] → H2O [endoplasmic reticulum membrane] + trans-octadec-2-enoyl-CoA [endoplasmic reticulum membrane] + flux forward coupling for R_r_2170 [cytoplasm]
   Genes: PHS1 [YJL097W]
   Evidence: PMID 22345606
   KEGG R07760; MetaNetX MNXR103466

23. trans-2-enoyl-CoA reductase (n-C18:0CoA), EC 1.3.1.93
   H+ [endoplasmic reticulum membrane] + NADPH [endoplasmic reticulum membrane] + trans-octadec-2-enoyl-CoA [endoplasmic reticulum membrane] + 5.33333 Very-long-chain enoyl-CoA reductase [endoplasmic reticulum membrane] → stearoyl-CoA [endoplasmic reticulum membrane] + NADP(+) [endoplasmic reticulum membrane] + flux forward coupling for R_r_2177 [cytoplasm]
   Genes: TSC13 [YDL015C]
   Evidence: PMID 22345606
   KEGG R07761; MetaNetX MNXR97895

24. stearoyl-CoA desaturase (n-C18:0CoA -> n-C18:1CoA), ER membrane, EC 1.14.19.1
   H+ [endoplasmic reticulum membrane] + stearoyl-CoA [endoplasmic reticulum membrane] + oxygen [endoplasmic reticulum membrane] + NADH [endoplasmic reticulum membrane] + 0.795056 Acyl-CoA desaturase 1 [endoplasmic reticulum membrane] → 2 H2O [endoplasmic reticulum membrane] + NAD [endoplasmic reticulum membrane] + oleoyl-CoA [endoplasmic reticulum membrane] + flux forward coupling for R_r_2183 [cytoplasm]
   Genes: OLE1 [YGL055W]
   Evidence: PMID 22345606

25. elongase II or III (3-oxoicosanoyl-CoA) (iso1), EC 2.3.1.199
   malonyl-CoA + H+ + stearoyl-CoA + 56.6045 Fatty acid elongase 2 → CO2 + CoA + 3-oxoicosanoyl-CoA  (endoplasmic reticulum membrane)
   Genes: ELO2 [YCR034W]
   Evidence: PMID 22345606
   MetaNetX MNXR103450

26. B-ketoacyl-CoA reductase (3-hydroxyicosanoyl-CoA) (iso1), EC 1.1.1.330
   H+ + 3-oxoicosanoyl-CoA + NADPH + 22.5085 Very-long-chain 3-oxoacyl-CoA reductase → NADP(+) + 3-hydroxyicosanoyl-CoA  (endoplasmic reticulum membrane)
   Genes: IFA38 [YBR159W]
   Evidence: PMID 22345606
   MetaNetX MNXR103451

27. B-hydroxyacyl-CoA dehydratase (trans-icos-2-enoyl-CoA), EC 4.2.1.134
   3-hydroxyicosanoyl-CoA + 12.4464 Very-long-chain → H2O + trans-icos-2-enoyl-CoA  (endoplasmic reticulum membrane)
   Genes: PHS1 [YJL097W]
   Evidence: PMID 22345606

28. trans-2-enoyl-CoA reductase (n-C20:0CoA), EC 1.3.1.93
   H+ + NADPH + trans-icos-2-enoyl-CoA + 16.4411 Very-long-chain enoyl-CoA reductase → icosanoyl-CoA + NADP(+)  (endoplasmic reticulum membrane)
   Genes: TSC13 [YDL015C]
   Evidence: PMID 22345606

29. elongase II or III (3-oxodocosanoyl-CoA) (iso1), EC 2.3.1.199
   malonyl-CoA + H+ + icosanoyl-CoA + 56.6045 Fatty acid elongase 2 → CO2 + CoA + 3-oxodocosanoyl-CoA  (endoplasmic reticulum membrane)
   Genes: ELO2 [YCR034W]
   Evidence: PMID 22345606

30. B-ketoacyl-CoA reductase (3-hydroxydocosanoyl-CoA) (iso1), EC 1.1.1.330
   H+ + 3-oxodocosanoyl-CoA + NADPH + 22.5085 Very-long-chain 3-oxoacyl-CoA reductase → NADP(+) + 3-hydroxydocosanoyl-CoA  (endoplasmic reticulum membrane)
   Genes: IFA38 [YBR159W]
   Evidence: PMID 22345606
   MetaNetX MNXR103455

31. B-hydroxyacyl-CoA dehydratase (trans-docos-2-enoyl-CoA), EC 4.2.1.134
   3-hydroxydocosanoyl-CoA + 12.4464 Very-long-chain → H2O + trans-docos-2-enoyl-CoA  (endoplasmic reticulum membrane)
   Genes: PHS1 [YJL097W]
   Evidence: PMID 22345606

32. trans-2-enoyl-CoA reductase (n-C22:0CoA), EC 1.3.1.93
   H+ + NADPH + trans-docos-2-enoyl-CoA + 16.4411 Very-long-chain enoyl-CoA reductase → docosanoyl-CoA + NADP(+)  (endoplasmic reticulum membrane)
   Genes: TSC13 [YDL015C]
   Evidence: PMID 22345606

33. elongase II or III (3-oxotetracosanoyl-CoA) (iso1), EC 2.3.1.199
   malonyl-CoA + H+ + docosanoyl-CoA + 56.6045 Fatty acid elongase 2 → CO2 + CoA + 3-oxotetracosanoyl-CoA  (endoplasmic reticulum membrane)
   Genes: ELO2 [YCR034W]
   Evidence: PMID 22345606

34. B-ketoacyl-CoA reductase (3-hydroxytetracosanoyl-CoA) (iso1), EC 1.1.1.330
   H+ + 3-oxotetracosanoyl-CoA + NADPH + 22.5085 Very-long-chain 3-oxoacyl-CoA reductase → NADP(+) + 3-hydroxytetracosanoyl-CoA  (endoplasmic reticulum membrane)
   Genes: IFA38 [YBR159W]
   Evidence: PMID 22345606
   MetaNetX MNXR118005

35. B-hydroxyacyl-CoA dehydratase (trans-tetracos-2-enoyl-CoA), EC 4.2.1.134
   3-hydroxytetracosanoyl-CoA + 12.4464 Very-long-chain → H2O + trans-tetracos-2-enoyl-CoA  (endoplasmic reticulum membrane)
   Genes: PHS1 [YJL097W]
   Evidence: PMID 22345606
   MetaNetX MNXR118009

36. trans-2-enoyl-CoA reductase (n-C24:0CoA), EC 1.3.1.93
   H+ + NADPH + trans-tetracos-2-enoyl-CoA + 16.4411 Very-long-chain enoyl-CoA reductase → tetracosanoyl-CoA + NADP(+)  (endoplasmic reticulum membrane)
   Genes: TSC13 [YDL015C]
   Evidence: PMID 22345606

37. elongase III (3-oxohexacosanoyl-CoA), EC 2.3.1.199
   malonyl-CoA + H+ + tetracosanoyl-CoA + 49.9451 Fatty acid elongase 3 → CO2 + CoA + 3-oxohexacosanoyl-CoA  (endoplasmic reticulum membrane)
   Genes: ELO3 [YLR372W]
   Evidence: PMID 22345606
   MetaNetX MNXR118002

38. B-ketoacyl-CoA reductase ((S)-3-hydroxyhexacosanoyl-CoA) (iso1), EC 1.1.1.330
   H+ + 3-oxohexacosanoyl-CoA + NADPH + 22.5085 Very-long-chain 3-oxoacyl-CoA reductase → NADP(+) + (S)-3-hydroxyhexacosanoyl-CoA  (endoplasmic reticulum membrane)
   Genes: IFA38 [YBR159W]
   Evidence: PMID 22345606

39. B-hydroxyacyl-CoA dehydratase (trans-hexacos-2-enoyl-CoA), EC 4.2.1.134
   (S)-3-hydroxyhexacosanoyl-CoA + 12.4464 Very-long-chain → H2O + trans-hexacos-2-enoyl-CoA  (endoplasmic reticulum membrane)
   Genes: PHS1 [YJL097W]
   Evidence: PMID 22345606

40. trans-2-enoyl-CoA reductase (n-C26:0CoA), EC 1.3.1.93
   H+ [endoplasmic reticulum membrane] + NADPH [endoplasmic reticulum membrane] + trans-hexacos-2-enoyl-CoA [endoplasmic reticulum membrane] + 16.4411 Very-long-chain enoyl-CoA reductase [endoplasmic reticulum membrane] → NADP(+) [endoplasmic reticulum membrane] + hexacosanoyl-CoA [endoplasmic reticulum membrane] + flux forward coupling for R_r_2181 [cytoplasm]
   Genes: TSC13 [YDL015C]
   Evidence: PMID 22345606
   MetaNetX MNXR118013

41. B-hydroxyacyl-CoA dehydratase (trans-hexacos-2-enoyl-CoA) (rev), EC 4.2.1.134
   H2O + trans-hexacos-2-enoyl-CoA + 13.8293 Very-long-chain → (S)-3-hydroxyhexacosanoyl-CoA  (endoplasmic reticulum membrane)
   Genes: PHS1 [YJL097W]
   Evidence: PMID 22345606

42. B-ketoacyl-CoA reductase ((S)-3-hydroxyhexacosanoyl-CoA) (iso2), EC 1.1.1.330
   H+ + 3-oxohexacosanoyl-CoA + NADPH + 45.7919 NADPH-dependent 1-acyldihydroxyacetone phosphate reductase → NADP(+) + (S)-3-hydroxyhexacosanoyl-CoA  (endoplasmic reticulum membrane)
   Genes: AYR1 [YIL124W]
   Evidence: PMID 22345606

43. B-ketoacyl-CoA reductase (3-hydroxytetracosanoyl-CoA) (iso2), EC 1.1.1.330
   H+ + 3-oxotetracosanoyl-CoA + NADPH + 45.7919 NADPH-dependent 1-acyldihydroxyacetone phosphate reductase → NADP(+) + 3-hydroxytetracosanoyl-CoA  (endoplasmic reticulum membrane)
   Genes: AYR1 [YIL124W]
   Evidence: PMID 22345606
   MetaNetX MNXR118005

44. elongase II or III (3-oxotetracosanoyl-CoA) (iso2), EC 2.3.1.199
   malonyl-CoA + H+ + docosanoyl-CoA + 49.9451 Fatty acid elongase 3 → CO2 + CoA + 3-oxotetracosanoyl-CoA  (endoplasmic reticulum membrane)
   Genes: ELO3 [YLR372W]
   Evidence: PMID 22345606

45. B-hydroxyacyl-CoA dehydratase (trans-docos-2-enoyl-CoA) (rev), EC 4.2.1.134
   H2O + trans-docos-2-enoyl-CoA + 13.8293 Very-long-chain → 3-hydroxydocosanoyl-CoA  (endoplasmic reticulum membrane)
   Genes: PHS1 [YJL097W]
   Evidence: PMID 22345606

46. B-ketoacyl-CoA reductase (3-hydroxydocosanoyl-CoA) (iso2), EC 1.1.1.330
   H+ + 3-oxodocosanoyl-CoA + NADPH + 45.7919 NADPH-dependent 1-acyldihydroxyacetone phosphate reductase → NADP(+) + 3-hydroxydocosanoyl-CoA  (endoplasmic reticulum membrane)
   Genes: AYR1 [YIL124W]
   Evidence: PMID 22345606
   MetaNetX MNXR103455

47. elongase II or III (3-oxodocosanoyl-CoA) (iso2), EC 2.3.1.199
   malonyl-CoA + H+ + icosanoyl-CoA + 49.9451 Fatty acid elongase 3 → CO2 + CoA + 3-oxodocosanoyl-CoA  (endoplasmic reticulum membrane)
   Genes: ELO3 [YLR372W]
   Evidence: PMID 22345606

48. B-hydroxyacyl-CoA dehydratase (trans-icos-2-enoyl-CoA) (rev), EC 4.2.1.134
   H2O + trans-icos-2-enoyl-CoA + 13.8293 Very-long-chain → 3-hydroxyicosanoyl-CoA  (endoplasmic reticulum membrane)
   Genes: PHS1 [YJL097W]
   Evidence: PMID 22345606

49. B-ketoacyl-CoA reductase (3-hydroxyicosanoyl-CoA) (iso2), EC 1.1.1.330
   H+ + 3-oxoicosanoyl-CoA + NADPH + 45.7919 NADPH-dependent 1-acyldihydroxyacetone phosphate reductase → NADP(+) + 3-hydroxyicosanoyl-CoA  (endoplasmic reticulum membrane)
   Genes: AYR1 [YIL124W]
   Evidence: PMID 22345606
   MetaNetX MNXR103451

50. elongase II or III (3-oxoicosanoyl-CoA) (iso2), EC 2.3.1.199
   malonyl-CoA + H+ + stearoyl-CoA + 49.9451 Fatty acid elongase 3 → CO2 + CoA + 3-oxoicosanoyl-CoA  (endoplasmic reticulum membrane)
   Genes: ELO3 [YLR372W]
   Evidence: PMID 22345606
   MetaNetX MNXR103450

51. B-hydroxyacyl-CoA dehydratase (trans-octadec-2-enoyl-CoA) (rev), EC 4.2.1.134
   H2O [endoplasmic reticulum membrane] + trans-octadec-2-enoyl-CoA [endoplasmic reticulum membrane] + 1.46108 Very-long-chain [endoplasmic reticulum membrane] → 3-hydroxyoctadecanoyl-CoA [endoplasmic reticulum membrane] + flux reverse coupling for R_r_2170 [cytoplasm]
   Genes: PHS1 [YJL097W]
   Evidence: PMID 22345606
   KEGG R07760; MetaNetX MNXR103466

52. palmitoyl-CoA desaturase (n-C16:0CoA -> n-C16:1CoA), ER membrane, EC 1.14.19.1
   H+ + palmitoyl-CoA + oxygen + NADH + 0.795056 Acyl-CoA desaturase 1 → 2 H2O + palmitoleoyl-CoA(4-) + NAD  (endoplasmic reticulum membrane)
   Genes: OLE1 [YGL055W]
   Evidence: PMID 22345606

53. B-hydroxyacyl-CoA dehydratase (trans-hexadec-2-enoyl-CoA) (rev), EC 4.2.1.134
   H2O + trans-hexadec-2-enoyl-CoA + 2.02336 Very-long-chain → (S)-3-hydroxypalmitoyl-CoA  (endoplasmic reticulum membrane)
   Genes: PHS1 [YJL097W]
   Evidence: PMID 22345606

54. B-hydroxyacyl-CoA dehydratase (trans-tetradec-2-enoyl-CoA) (rev), EC 4.2.1.134
   H2O [endoplasmic reticulum membrane] + trans-tetradec-2-enoyl-CoA [endoplasmic reticulum membrane] + 2.02336 Very-long-chain [endoplasmic reticulum membrane] → (S)-3-hydroxytetradecanoyl-CoA [endoplasmic reticulum membrane] + flux reverse coupling for R_r_2168 [cytoplasm]
   Genes: PHS1 [YJL097W]
   Evidence: PMID 22345606
   KEGG R04740; MetaNetX MNXR97891

55. peroxisomal acyl-CoA thioesterase (4:0), EC 3.1.2.2
   H2O [peroxisome] + butanoyl-CoA [peroxisome] + 1.3531 Peroxisomal acyl-coenzyme A thioester hydrolase 1 [peroxisome] → CoA [peroxisome] + H+ [peroxisome] + butyrate [peroxisome] + flux forward coupling for R_r_2232 [cytoplasm]
   Genes: TES1 [YJR019C]
   Evidence: PMID 16490786

56. peroxisomal acyl-CoA thioesterase (16:1), EC 3.1.2.2
   H2O + palmitoleoyl-CoA(4-) + 1.92153 Peroxisomal acyl-coenzyme A thioester hydrolase 1 → CoA + H+ + palmitoleate  (peroxisome)
   Genes: TES1 [YJR019C]
   Evidence: PMID 16490786
   MetaNetX MNXR116444

57. peroxisomal acyl-CoA thioesterase (18:1), EC 3.1.2.2
   H2O [peroxisome] + oleoyl-CoA [peroxisome] + 1.92153 Peroxisomal acyl-coenzyme A thioester hydrolase 1 [peroxisome] → CoA [peroxisome] + H+ [peroxisome] + oleate [peroxisome] + flux forward coupling for R_r_2235 [cytoplasm]
   Genes: TES1 [YJR019C]
   Evidence: PMID 16490786
   KEGG R08176; MetaNetX MNXR111750

Genes: TES1, ETR1, ELO1, ELO2, ELO3, IFA38, PHS1, TSC13, OLE1, AYR1

Subsystem: Biosynthesis of unsaturated fatty acids